Urea cycle in Clostridium botulinum A str ATCC 19397
Subsystem of AGORA2 Clostridium botulinum A str ATCC 19397, a genome-scale metabolic model of Clostridium botulinum A str ATCC 19397, version 2.01. It holds 6 reactions and 6 genes.

1. Acetylornithine deacetylase, reversible, EC 3.5.1.14, 3.5.1.16
   N(2)-acetyl-L-ornithine + H2O <=> Acetate + Ornithine  (cytosol)
   Genes: 441770.6.3454_8.peg

2. L Citrulline N5 carbamoyldihydrolase
   L-citrulline + H2O + 2 H+ <=> CO2 + Ammonium + Ornithine  (cytosol)
   Genes: g.1488.peg.1019

3. ornithine carbamoyltransferase, EC 2.1.3.3
   Carbamoyl phosphate + Ornithine <=> L-citrulline + H+ + phosphate  (cytosol)
   Genes: 441770.6.2444_21.peg or 441770.6.2758_21.peg

4. Ornithine Decarboxylase, EC 4.1.1.17
   H+ + Ornithine => CO2 + Putrescine  (cytosol)
   Genes: ((g.1488.peg.2334)) or ((g.1488.peg.2989))

5. Spermidine Synthase, EC 2.5.1.16
   S-Adenosylmethioninamine + Putrescine => 5-Methylthioadenosine + H+ + Spermidine  (cytosol)

6. L-Glutamate 5-Semialdehyde Dehydratase (Spontaneous)
   L-Glutamate 5-semialdehyde => 1-Pyrroline-5-carboxylate + H2O + H+  (cytosol)

Genes: 441770.6.3454_8.peg, g.1488.peg.1019, 441770.6.2444_21.peg, 441770.6.2758_21.peg, g.1488.peg.2334, g.1488.peg.2989